A KEGG organism pathway
Organism: Rossellomorea vietnamensis (Prokaryotes > Bacteria > Bacilli > Rossellomorea) (part 1 of 2)
The steps and any description are KEGG's general ones. This genome's genes are matched to them by orthology.

## Reaction sequence 1
(1) 5-Phospho-alpha-D-ribose 1-diphosphate <=> 1-(5-Phospho-D-ribosyl)-ATP. 1-(5-Phospho-D-ribosyl)-ATP + Diphosphate <=> ATP + 5-Phospho-alpha-D-ribose 1-diphosphate (R01071, EC 2.4.2.17). Catalysed by ATP phosphoribosyltransferase: FHE72_20610; ATP phosphoribosyltransferase regulatory subunit: FHE72_20615.
(2) 1-(5-Phospho-D-ribosyl)-ATP <=> Phosphoribosyl-AMP. 1-(5-Phospho-D-ribosyl)-ATP + H2O <=> Phosphoribosyl-AMP + Diphosphate (R04035, EC 3.6.1.31). Catalysed by phosphoribosyl-AMP cyclohydrolase / phosphoribosyl-ATP pyrophosphohydrolase: FHE72_20580.
(3) Phosphoribosyl-AMP <=> 5-(5-Phospho-D-ribosylaminoformimino)-1-(5-phosphoribosyl)-imidazole-4-carboxamide. Phosphoribosyl-AMP + H2O <=> 5-(5-Phospho-D-ribosylaminoformimino)-1-(5-phosphoribosyl)-imidazole-4-carboxamide (R04037, EC 3.5.4.19). Catalysed by phosphoribosyl-AMP cyclohydrolase / phosphoribosyl-ATP pyrophosphohydrolase: FHE72_20580.
(4) 5-(5-Phospho-D-ribosylaminoformimino)-1-(5-phosphoribosyl)-imidazole-4-carboxamide <=> N-(5'-Phospho-D-1'-ribulosylformimino)-5-amino-1-(5''-phospho-D-ribosyl)-4-imidazolecarboxamide (R04640, EC 5.3.1.16). Catalysed by phosphoribosylformimino-5-aminoimidazole carboxamide ribotide isomerase: hisA (FHE72_20590).
(5) N-(5'-Phospho-D-1'-ribulosylformimino)-5-amino-1-(5''-phospho-D-ribosyl)-4-imidazolecarboxamide <=> D-erythro-1-(Imidazol-4-yl)glycerol 3-phosphate. N-(5'-Phospho-D-1'-ribulosylformimino)-5-amino-1-(5''-phospho-D-ribosyl)-4-imidazolecarboxamide + L-Glutamine <=> D-erythro-1-(Imidazol-4-yl)glycerol 3-phosphate + 1-(5'-Phosphoribosyl)-5-amino-4-imidazolecarboxamide + L-Glutamate (R04558, EC 4.3.2.10). Catalysed by imidazole glycerol-phosphate synthase subunit HisF: hisF (FHE72_20585); imidazole glycerol-phosphate synthase subunit HisH: hisH (FHE72_20595).
(6) D-erythro-1-(Imidazol-4-yl)glycerol 3-phosphate <=> 3-(Imidazol-4-yl)-2-oxopropyl phosphate. D-erythro-1-(Imidazol-4-yl)glycerol 3-phosphate <=> 3-(Imidazol-4-yl)-2-oxopropyl phosphate + H2O (R03457, EC 4.2.1.19). Catalysed by imidazoleglycerol-phosphate dehydratase: hisB (FHE72_20600).
(7) 3-(Imidazol-4-yl)-2-oxopropyl phosphate <=> L-Histidinol phosphate. L-Histidinol phosphate + 2-Oxoglutarate <=> 3-(Imidazol-4-yl)-2-oxopropyl phosphate + L-Glutamate (R03243, EC 2.6.1.9). Catalysed by histidinol-phosphate aminotransferase: FHE72_13945.
(8) L-Histidinol phosphate <=> L-Histidinol. L-Histidinol phosphate + H2O <=> L-Histidinol + Orthophosphate (R03013, EC 3.1.3.15). Catalysed by histidinol-phosphatase (PHP family): hisJ (FHE72_18065).
(9) L-Histidinol <=> L-Histidinal. L-Histidinol + NAD+ <=> L-Histidinal + NADH + H+ (R03012, EC 1.1.1.23). Catalysed by histidinol dehydrogenase: hisD (FHE72_20605).
(10) L-Histidinal <=> L-Histidine. L-Histidinal + H2O + NAD+ <=> L-Histidine + NADH + H+ (R01163, EC 1.1.1.23). Catalysed by histidinol dehydrogenase: hisD.

## Reaction sequence 2
(1) GTP <=> 2,5-Diamino-6-(5-phospho-D-ribosylamino)pyrimidin-4(3H)-one. GTP + 4 H2O <=> Formate + 2,5-Diamino-6-(5-phospho-D-ribosylamino)pyrimidin-4(3H)-one + 2 Orthophosphate (R00425, EC 3.5.4.25). Catalysed by 3,4-dihydroxy 2-butanone 4-phosphate synthase / GTP cyclohydrolase II: FHE72_13175.
(2) 2,5-Diamino-6-(5-phospho-D-ribosylamino)pyrimidin-4(3H)-one <=> 5-Amino-6-(5'-phosphoribosylamino)uracil. 2,5-Diamino-6-(5-phospho-D-ribosylamino)pyrimidin-4(3H)-one + H2O <=> 5-Amino-6-(5'-phosphoribosylamino)uracil + Ammonia (R03459, EC 3.5.4.26). Catalysed by diaminohydroxyphosphoribosylaminopyrimidine deaminase / 5-amino-6-(5-phosphoribosylamino)uracil reductase: ribD (FHE72_13185).
(3) 5-Amino-6-(5'-phosphoribosylamino)uracil <=> 5-Amino-6-(5'-phospho-D-ribitylamino)uracil. 5-Amino-6-(5'-phospho-D-ribitylamino)uracil + NADP+ <=> 5-Amino-6-(5'-phosphoribosylamino)uracil + NADPH + H+ (R03458, EC 1.1.1.193). Catalysed by diaminohydroxyphosphoribosylaminopyrimidine deaminase / 5-amino-6-(5-phosphoribosylamino)uracil reductase: ribD.
(4) 5-Amino-6-(5'-phospho-D-ribitylamino)uracil <=> 5-Amino-6-(1-D-ribitylamino)uracil. 5-Amino-6-(5'-phospho-D-ribitylamino)uracil + H2O <=> 5-Amino-6-(1-D-ribitylamino)uracil + Orthophosphate (R07280, EC 3.1.3.104). Catalysed by 5-amino-6-(5-phospho-D-ribitylamino)uracil phosphatase: FHE72_08075.
(5) New starting compound: D-Ribulose 5-phosphate <=> L-3,4-Dihydroxybutan-2-one 4-phosphate. D-Ribulose 5-phosphate <=> L-3,4-Dihydroxybutan-2-one 4-phosphate + Formate (R07281, EC 4.1.99.12). Catalysed by 3,4-dihydroxy 2-butanone 4-phosphate synthase / GTP cyclohydrolase II: FHE72_13175.
(6) 5-Amino-6-(1-D-ribitylamino)uracil + L-3,4-Dihydroxybutan-2-one 4-phosphate <=> 6,7-Dimethyl-8-(D-ribityl)lumazine. 5-Amino-6-(1-D-ribitylamino)uracil + L-3,4-Dihydroxybutan-2-one 4-phosphate <=> 6,7-Dimethyl-8-(D-ribityl)lumazine + 2 H2O + Orthophosphate (R04457, EC 2.5.1.78). Catalysed by 6,7-dimethyl-8-ribityllumazine synthase: FHE72_13170.
(7) 6,7-Dimethyl-8-(D-ribityl)lumazine <=> Riboflavin. 2 6,7-Dimethyl-8-(D-ribityl)lumazine <=> Riboflavin + 5-Amino-6-(1-D-ribitylamino)uracil (R00066, EC 2.5.1.9). Catalysed by riboflavin synthase: ribE (FHE72_13180).
(8) Riboflavin <=> FMN. ATP + Riboflavin <=> ADP + FMN (R00549, EC 2.7.1.26). Catalysed by riboflavin kinase / FMN adenylyltransferase: ribF (FHE72_10040).
(9) FMN <=> FAD. ATP + FMN <=> Diphosphate + FAD (R00161, EC 2.7.7.2). Catalysed by riboflavin kinase / FMN adenylyltransferase: ribF.

## Reaction sequence 3
(1) Chorismate <=> Isochorismate (R01717, EC 5.4.4.2). Catalysed by menaquinone-specific isochorismate synthase: FHE72_18665.
(2) Isochorismate <=> 2-Succinyl-5-enolpyruvyl-6-hydroxy-3-cyclohexene-1-carboxylate. Isochorismate + 2-Oxoglutarate <=> 2-Succinyl-5-enolpyruvyl-6-hydroxy-3-cyclohexene-1-carboxylate + CO2 (R08165, EC 2.2.1.9). Catalysed by 2-succinyl-5-enolpyruvyl-6-hydroxy-3-cyclohexene-1-carboxylate synthase: menD (FHE72_18660).
(3) 2-Succinyl-5-enolpyruvyl-6-hydroxy-3-cyclohexene-1-carboxylate <=> (1R,6R)-6-Hydroxy-2-succinylcyclohexa-2,4-diene-1-carboxylate. 2-Succinyl-5-enolpyruvyl-6-hydroxy-3-cyclohexene-1-carboxylate <=> (1R,6R)-6-Hydroxy-2-succinylcyclohexa-2,4-diene-1-carboxylate + Pyruvate (R08166, EC 4.2.99.20). Catalysed by 2-succinyl-6-hydroxy-2,4-cyclohexadiene-1-carboxylate synthase: menH (FHE72_18655).
(4) (1R,6R)-6-Hydroxy-2-succinylcyclohexa-2,4-diene-1-carboxylate <=> 2-Succinylbenzoate. 2-Succinylbenzoate + H2O <=> (1R,6R)-6-Hydroxy-2-succinylcyclohexa-2,4-diene-1-carboxylate (R04031, EC 4.2.1.113). Catalysed by o-succinylbenzoate synthase: menC (FHE72_18640).
(5) 2-Succinylbenzoate <=> 2-Succinylbenzoyl-CoA. ATP + 2-Succinylbenzoate + CoA <=> AMP + Diphosphate + 2-Succinylbenzoyl-CoA (R04030, EC 6.2.1.26). Catalysed by o-succinylbenzoate---CoA ligase: menE (FHE72_18645).
(6) 2-Succinylbenzoyl-CoA <=> 1,4-Dihydroxy-2-naphthoyl-CoA. 2-Succinylbenzoyl-CoA <=> 1,4-Dihydroxy-2-naphthoyl-CoA + H2O (R07263, EC 4.1.3.36). Catalysed by naphthoate synthase: menB (FHE72_18650).
(7) 1,4-Dihydroxy-2-naphthoyl-CoA <=> 1,4-Dihydroxy-2-naphthoate. 1,4-Dihydroxy-2-naphthoyl-CoA + H2O <=> 1,4-Dihydroxy-2-naphthoate + CoA (R07262, EC 3.1.2.28). Catalysed by 1,4-dihydroxy-2-naphthoyl-CoA hydrolase: FHE72_19545.
(8) 1,4-Dihydroxy-2-naphthoate + all-trans-Polyprenyl diphosphate <=> Demethylmenaquinol. all-trans-Polyprenyl diphosphate + 1,4-Dihydroxy-2-naphthoate <=> Demethylmenaquinol + Diphosphate + CO2 (R10757, EC 2.5.1.74). Catalysed by 1,4-dihydroxy-2-naphthoate polyprenyltransferase: FHE72_18670.
(9) Demethylmenaquinol <=> Menaquinol. Demethylmenaquinol + S-Adenosyl-L-methionine <=> Menaquinol + S-Adenosyl-L-homocysteine (R09736, EC 2.1.1.163). Catalysed by demethylmenaquinone methyltransferase / 2-methoxy-6-polyprenyl-1,4-benzoquinol methylase: FHE72_13980.

## Reaction sequence 4
(1) D-Glyceraldehyde 3-phosphate + Pyruvate <=> 1-Deoxy-D-xylulose 5-phosphate. Pyruvate + D-Glyceraldehyde 3-phosphate <=> 1-Deoxy-D-xylulose 5-phosphate + CO2 (R05636, EC 2.2.1.7). Catalysed by 1-deoxy-D-xylulose-5-phosphate synthase: FHE72_14665.
(2) 1-Deoxy-D-xylulose 5-phosphate <=> 2-C-Methyl-D-erythritol 4-phosphate. 2-C-Methyl-D-erythritol 4-phosphate + NADP+ <=> 1-Deoxy-D-xylulose 5-phosphate + NADPH + H+ (R05688, EC 1.1.1.267). Catalysed by 1-deoxy-D-xylulose-5-phosphate reductoisomerase: FHE72_09980.
(3) 2-C-Methyl-D-erythritol 4-phosphate <=> 4-(Cytidine 5'-diphospho)-2-C-methyl-D-erythritol. 2-C-Methyl-D-erythritol 4-phosphate + CTP <=> 4-(Cytidine 5'-diphospho)-2-C-methyl-D-erythritol + Diphosphate (R05633, EC 2.7.7.60). Catalysed by 2-C-methyl-D-erythritol 4-phosphate cytidylyltransferase: FHE72_00615.
(4) 4-(Cytidine 5'-diphospho)-2-C-methyl-D-erythritol <=> 2-Phospho-4-(cytidine 5'-diphospho)-2-C-methyl-D-erythritol. 4-(Cytidine 5'-diphospho)-2-C-methyl-D-erythritol + ATP <=> 2-Phospho-4-(cytidine 5'-diphospho)-2-C-methyl-D-erythritol + ADP (R05634, EC 2.7.1.148). Catalysed by 4-diphosphocytidyl-2-C-methyl-D-erythritol kinase: FHE72_00310.
(5) 2-Phospho-4-(cytidine 5'-diphospho)-2-C-methyl-D-erythritol <=> 2-C-Methyl-D-erythritol 2,4-cyclodiphosphate. 2-Phospho-4-(cytidine 5'-diphospho)-2-C-methyl-D-erythritol <=> 2-C-Methyl-D-erythritol 2,4-cyclodiphosphate + CMP (R05637, EC 4.6.1.12). Catalysed by 2-C-methyl-D-erythritol 2,4-cyclodiphosphate synthase: FHE72_00620.
(6) 2-C-Methyl-D-erythritol 2,4-cyclodiphosphate <=> 1-Hydroxy-2-methyl-2-butenyl 4-diphosphate. 2-C-Methyl-D-erythritol 2,4-cyclodiphosphate + 2 Reduced ferredoxin <=> 1-Hydroxy-2-methyl-2-butenyl 4-diphosphate + H2O + 2 Oxidized ferredoxin (R08689, EC 1.17.7.1). Catalysed by (E)-4-hydroxy-3-methylbut-2-enyl-diphosphate synthase: ispG (FHE72_15070). Alternatively: 1-Hydroxy-2-methyl-2-butenyl 4-diphosphate + H2O + Oxidized flavodoxin <=> 2-C-Methyl-D-erythritol 2,4-cyclodiphosphate + Reduced flavodoxin (R10859, EC 1.17.7.3). Catalysed by (E)-4-hydroxy-3-methylbut-2-enyl-diphosphate synthase: ispG.
(7) 1-Hydroxy-2-methyl-2-butenyl 4-diphosphate <=> Isopentenyl diphosphate. 1-Hydroxy-2-methyl-2-butenyl 4-diphosphate + 2 Reduced ferredoxin + 2 H+ <=> Isopentenyl diphosphate + 2 Oxidized ferredoxin + H2O (R05884, EC 1.17.7.4). Catalysed by 4-hydroxy-3-methylbut-2-en-1-yl diphosphate reductase: FHE72_15130.
(8) Isopentenyl diphosphate <=> Dimethylallyl diphosphate (R01123, EC 5.3.3.2). Catalysed by isopentenyl-diphosphate Delta-isomerase: FHE72_14055.

## Reaction sequence 5
(1) L-Glutamyl-tRNA(Glu) <=> (S)-4-Amino-5-oxopentanoate. L-Glutamyl-tRNA(Glu) + NADPH + H+ <=> (S)-4-Amino-5-oxopentanoate + tRNA(Glu) + NADP+ (R04109, EC 1.2.1.70). Catalysed by glutamyl-tRNA reductase: FHE72_16105.
(2) (S)-4-Amino-5-oxopentanoate <=> 5-Aminolevulinate. 5-Aminolevulinate <=> (S)-4-Amino-5-oxopentanoate (R02272, EC 5.4.3.8). Catalysed by glutamate-1-semialdehyde 2,1-aminomutase: FHE72_01205, FHE72_06775, hemL (FHE72_16080).
(3) 5-Aminolevulinate <=> Porphobilinogen. 2 5-Aminolevulinate <=> Porphobilinogen + 2 H2O (R00036, EC 4.2.1.24). Catalysed by porphobilinogen synthase: hemB (FHE72_16085).
(4) Porphobilinogen <=> Hydroxymethylbilane. 4 Porphobilinogen + H2O <=> Hydroxymethylbilane + 4 Ammonia (R00084, EC 2.5.1.61). Catalysed by hydroxymethylbilane synthase: hemC (FHE72_16095).
(5) Hydroxymethylbilane <=> Uroporphyrinogen III. Hydroxymethylbilane <=> Uroporphyrinogen III + H2O (R03165, EC 4.2.1.75). Catalysed by uroporphyrinogen-III synthase: FHE72_16090.
(6) Uroporphyrinogen III <=> Precorrin 2. 2 S-Adenosyl-L-methionine + Uroporphyrinogen III <=> 2 S-Adenosyl-L-homocysteine + Precorrin 2 (R03194, EC 2.1.1.107). Catalysed by uroporphyrin-III C-methyltransferase: cobA (FHE72_12135).
(7) Precorrin 2 <=> Sirohydrochlorin. Precorrin 2 + NAD+ <=> Sirohydrochlorin + NADH + H+ (R03947, EC 1.3.1.76). Catalysed by precorrin-2 dehydrogenase: FHE72_12125.
(8) Sirohydrochlorin <=> Siroheme. Siroheme + 2 H+ <=> Fe2+ + Sirohydrochlorin (R02864, EC 4.99.1.4). Catalysed by sirohydrochlorin ferrochelatase: FHE72_12130.

## Reaction sequence 6
(1) Phosphoenolpyruvate + D-Erythrose 4-phosphate <=> 2-Dehydro-3-deoxy-D-arabino-heptonate 7-phosphate. Phosphoenolpyruvate + D-Erythrose 4-phosphate + H2O <=> 2-Dehydro-3-deoxy-D-arabino-heptonate 7-phosphate + Orthophosphate (R01826, EC 2.5.1.54). Catalysed by 3-deoxy-7-phosphoheptulonate synthase / chorismate mutase: aroF (FHE72_18255).
(2) 2-Dehydro-3-deoxy-D-arabino-heptonate 7-phosphate <=> 3-Dehydroquinate. 2-Dehydro-3-deoxy-D-arabino-heptonate 7-phosphate <=> 3-Dehydroquinate + Orthophosphate (R03083, EC 4.2.3.4). Catalysed by 3-dehydroquinate synthase: FHE72_13955.
(3) 3-Dehydroquinate <=> 3-Dehydroshikimate. 3-Dehydroquinate <=> 3-Dehydroshikimate + H2O (R03084, EC 4.2.1.10). Catalysed by 3-dehydroquinate dehydratase II: aroQ (FHE72_14765).
(4) 3-Dehydroshikimate <=> Shikimate. Shikimate + NADP+ <=> 3-Dehydroshikimate + NADPH + H+ (R02413, EC 1.1.1.25). Catalysed by shikimate dehydrogenase: aroE (FHE72_15440).
(5) Shikimate <=> Shikimate 3-phosphate. ATP + Shikimate <=> ADP + Shikimate 3-phosphate (R02412, EC 2.7.1.71). Catalysed by shikimate kinase: FHE72_14830.
(6) Shikimate 3-phosphate <=> 5-O-(1-Carboxyvinyl)-3-phosphoshikimate. Phosphoenolpyruvate + Shikimate 3-phosphate <=> Orthophosphate + 5-O-(1-Carboxyvinyl)-3-phosphoshikimate (R03460, EC 2.5.1.19). Catalysed by 3-phosphoshikimate 1-carboxyvinyltransferase: aroA (FHE72_13935).
(7) 5-O-(1-Carboxyvinyl)-3-phosphoshikimate <=> Chorismate. 5-O-(1-Carboxyvinyl)-3-phosphoshikimate <=> Chorismate + Orthophosphate (R01714, EC 4.2.3.5). Catalysed by chorismate synthase: aroC (FHE72_13960).

## Reaction sequence 7
(1) Acetyl-CoA + Oxaloacetate <=> Citrate. Citrate + CoA <=> Acetyl-CoA + H2O + Oxaloacetate (R00351, EC 2.3.3.1, 2.3.3.5). Catalysed by citrate synthase: FHE72_11355; 2-methylcitrate synthase: citZ (FHE72_16520).
(2) Citrate <=> cis-Aconitate. Citrate <=> cis-Aconitate + H2O (R01325, EC 4.2.1.3). Catalysed by aconitate hydratase A / 2-methylisocitrate dehydratase: acnA (FHE72_11950).
(3) cis-Aconitate <=> Isocitrate. Isocitrate <=> cis-Aconitate + H2O (R01900, EC 4.2.1.3). Catalysed by aconitate hydratase A / 2-methylisocitrate dehydratase: acnA.
(4) Isocitrate <=> Glyoxylate. Isocitrate <=> Succinate + Glyoxylate (R00479, EC 4.1.3.1). Catalysed by isocitrate/methylisocitrate lyase: aceA (FHE72_02155).
(5) Acetyl-CoA + Glyoxylate <=> (S)-Malate. (S)-Malate + CoA <=> Acetyl-CoA + H2O + Glyoxylate (R00472, EC 2.3.3.9). Catalysed by malate synthase: aceB (FHE72_02150).
(6) (S)-Malate <=> Oxaloacetate. (S)-Malate + NAD+ <=> Oxaloacetate + NADH + H+ (R00342, EC 1.1.1.37). Catalysed by malate dehydrogenase: mdh (FHE72_16510).

## Reaction sequence 8
(1) L-Aspartate <=> 4-Phospho-L-aspartate. ATP + L-Aspartate <=> ADP + 4-Phospho-L-aspartate (R00480, EC 2.7.2.4). Catalysed by aspartate kinase: dapG (FHE72_10085), FHE72_16245, FHE72_20170.
(2) 4-Phospho-L-aspartate <=> L-Aspartate 4-semialdehyde. L-Aspartate 4-semialdehyde + Orthophosphate + NADP+ <=> 4-Phospho-L-aspartate + NADPH + H+ (R02291, EC 1.2.1.11). Catalysed by aspartate-semialdehyde dehydrogenase: asd (FHE72_10080).
(3) L-Aspartate 4-semialdehyde <=> L-Homoserine. L-Homoserine + NAD+ <=> L-Aspartate 4-semialdehyde + NADH + H+ (R01773, EC 1.1.1.3). Catalysed by homoserine dehydrogenase: FHE72_02755. Alternatively: L-Homoserine + NADP+ <=> L-Aspartate 4-semialdehyde + NADPH + H+ (R01775, EC 1.1.1.3). Catalysed by homoserine dehydrogenase: FHE72_02755.
(4) L-Homoserine <=> O-Phospho-L-homoserine. ATP + L-Homoserine <=> ADP + O-Phospho-L-homoserine (R01771, EC 2.7.1.39). Catalysed by homoserine kinase: FHE72_02765.
(5) O-Phospho-L-homoserine <=> L-Threonine. O-Phospho-L-homoserine + H2O <=> L-Threonine + Orthophosphate (R01466, EC 4.2.3.1). Catalysed by threonine synthase: FHE72_02760.

## Reaction sequence 9
(1) L-Valine <=> 3-Methyl-2-oxobutanoic acid. L-Valine + 2-Oxoglutarate <=> 3-Methyl-2-oxobutanoic acid + L-Glutamate (R01214, EC 2.6.1.42). Catalysed by branched-chain amino acid aminotransferase: ilvE (FHE72_02705).
(2) 3-Methyl-2-oxobutanoic acid <=> 2-Dehydropantoate. 5,10-Methylenetetrahydrofolate + 3-Methyl-2-oxobutanoic acid + H2O <=> Tetrahydrofolate + 2-Dehydropantoate (R01226, EC 2.1.2.11). Catalysed by 3-methyl-2-oxobutanoate hydroxymethyltransferase: panB (FHE72_13840).
(3) 2-Dehydropantoate <=> (R)-Pantoate. (R)-Pantoate + NADP+ <=> 2-Dehydropantoate + NADPH + H+ (R02472, EC 1.1.1.169). Catalysed by 2-dehydropantoate 2-reductase: FHE72_06245, FHE72_09305.
(4) New starting compound: L-Aspartate <=> beta-Alanine. L-Aspartate <=> beta-Alanine + CO2 (R00489, EC 4.1.1.11). Catalysed by aspartate 1-decarboxylase: panD (FHE72_13830).
(5) (R)-Pantoate + beta-Alanine <=> Pantothenate. ATP + (R)-Pantoate + beta-Alanine <=> AMP + Diphosphate + Pantothenate (R02473, EC 6.3.2.1). Catalysed by pantoate--beta-alanine ligase: FHE72_13835.

## Reaction sequence 10
(1) Dimethylallyl diphosphate + Isopentenyl diphosphate <=> Geranyl diphosphate. Dimethylallyl diphosphate + Isopentenyl diphosphate <=> Diphosphate + Geranyl diphosphate (R01658, EC 2.5.1.1). Catalysed by geranylgeranyl diphosphate synthase, type II: FHE72_14675.
(2) Geranyl diphosphate + Isopentenyl diphosphate <=> trans,trans-Farnesyl diphosphate. Geranyl diphosphate + Isopentenyl diphosphate <=> Diphosphate + trans,trans-Farnesyl diphosphate (R02003, EC 2.5.1.10). Catalysed by geranylgeranyl diphosphate synthase, type II: FHE72_14675.
(3) trans,trans-Farnesyl diphosphate + Isopentenyl diphosphate <=> Geranylgeranyl diphosphate. trans,trans-Farnesyl diphosphate + Isopentenyl diphosphate <=> Diphosphate + Geranylgeranyl diphosphate (R02061, EC 2.5.1.29). Catalysed by geranylgeranyl diphosphate synthase, type II: FHE72_14675.

## Reaction sequence 11
(1) L-Serine <=> O-Acetyl-L-serine. L-Serine + Acetyl-CoA <=> O-Acetyl-L-serine + CoA (R00586, EC 2.3.1.30). Catalysed by serine O-acetyltransferase: cysE (FHE72_00630).
(2) O-Acetyl-L-serine + Hydrogen sulfide <=> L-Cysteine. O-Acetyl-L-serine + Hydrogen sulfide <=> L-Cysteine + Acetate (R00897, EC 2.5.1.47). Catalysed by cysteine synthase: cysK (FHE72_00460), cysK (FHE72_18400).

## Reaction sequence 12 (genes listed for only part of it)
(1) Pyruvate <=> (S)-2-Acetolactate. (S)-2-Acetolactate + CO2 <=> 2 Pyruvate (R00226, EC 2.2.1.6). Catalysed by acetolactate synthase I/II/III large subunit: ilvB (FHE72_02715); acetolactate synthase I/III small subunit: ilvN (FHE72_02720).
(2) (S)-2-Acetolactate <=> 3-Hydroxy-3-methyl-2-oxobutanoic acid (R05071, EC 1.1.1.86). Catalysed by ketol-acid reductoisomerase: ilvC (FHE72_02725).
(3) 3-Hydroxy-3-methyl-2-oxobutanoic acid <=> (R)-2,3-Dihydroxy-3-methylbutanoate. (R)-2,3-Dihydroxy-3-methylbutanoate + NADP+ <=> 3-Hydroxy-3-methyl-2-oxobutanoic acid + NADPH + H+ (R04440, EC 1.1.1.86). Catalysed by ketol-acid reductoisomerase: ilvC.
- Alternative to steps 2-3: (S)-2-Acetolactate => (R)-2,3-Dihydroxy-3-methylbutanoate. (R)-2,3-Dihydroxy-3-methylbutanoate + NADP+ <=> (S)-2-Acetolactate + NADPH + H+ (R04439, EC 1.1.1.86). Catalysed by ketol-acid reductoisomerase: ilvC.
(4) (R)-2,3-Dihydroxy-3-methylbutanoate <=> 3-Methyl-2-oxobutanoic acid. Reaction R04441. No gene is listed for this step.
(5) 3-Methyl-2-oxobutanoic acid <=> L-Valine. Reaction R01214 (ilvE), as in step 1 of reaction sequence 9.
(6) New starting compound: 2-Oxobutanoate <=> (S)-2-Aceto-2-hydroxybutanoate. Pyruvate + 2-Oxobutanoate <=> (S)-2-Aceto-2-hydroxybutanoate + CO2 (R08648, EC 2.2.1.6). Catalysed by acetolactate synthase I/II/III large subunit: ilvB; acetolactate synthase I/III small subunit: ilvN.
(7) (S)-2-Aceto-2-hydroxybutanoate <=> (R)-3-Hydroxy-3-methyl-2-oxopentanoate (R05069, EC 1.1.1.86). Catalysed by ketol-acid reductoisomerase: ilvC.
(8) (R)-3-Hydroxy-3-methyl-2-oxopentanoate <=> (R)-2,3-Dihydroxy-3-methylpentanoate. (R)-2,3-Dihydroxy-3-methylpentanoate + NADP+ <=> (R)-3-Hydroxy-3-methyl-2-oxopentanoate + NADPH + H+ (R05068, EC 1.1.1.86). Catalysed by ketol-acid reductoisomerase: ilvC.
(9) (R)-2,3-Dihydroxy-3-methylpentanoate <=> (S)-3-Methyl-2-oxopentanoic acid. Reaction R05070. No gene is listed for this step.
(10) (S)-3-Methyl-2-oxopentanoic acid <=> L-Isoleucine. L-Isoleucine + 2-Oxoglutarate <=> (S)-3-Methyl-2-oxopentanoic acid + L-Glutamate (R02199, EC 2.6.1.42). Catalysed by branched-chain amino acid aminotransferase: ilvE.

## Reaction sequence 13 (genes listed for only part of it)
(1) L-Glutamate <=> L-Glutamyl-tRNA(Glu). Reaction R05578. No gene is listed for this step.
(2) L-Glutamyl-tRNA(Glu) <=> (S)-4-Amino-5-oxopentanoate. Reaction R04109 (FHE72_16105), as in step 1 of reaction sequence 5.
(3) (S)-4-Amino-5-oxopentanoate <=> 5-Aminolevulinate. Reaction R02272 (FHE72_01205, FHE72_06775, hemL), as in step 2 of reaction sequence 5.
(4) 5-Aminolevulinate <=> Porphobilinogen. Reaction R00036 (hemB), as in step 3 of reaction sequence 5.
(5) Porphobilinogen <=> Hydroxymethylbilane. Reaction R00084 (hemC), as in step 4 of reaction sequence 5.
(6) Hydroxymethylbilane <=> Uroporphyrinogen III. Reaction R03165 (FHE72_16090), as in step 5 of reaction sequence 5.
(7) Uroporphyrinogen III <=> Coproporphyrinogen III. Uroporphyrinogen III <=> Coproporphyrinogen III + 4 CO2 (R03197, EC 4.1.1.37). Catalysed by uroporphyrinogen decarboxylase: hemE (FHE72_07675).
(8) Coproporphyrinogen III <=> Protoporphyrinogen IX. Coproporphyrinogen III + 2 S-Adenosyl-L-methionine <=> Protoporphyrinogen IX + 2 CO2 + 2 L-Methionine + 2 5'-Deoxyadenosine (R06895, EC 1.3.98.3). Catalysed by oxygen-independent coproporphyrinogen III oxidase: FHE72_07505, FHE72_15355.
(9) Protoporphyrinogen IX <=> Protoporphyrin. Protoporphyrinogen IX + 3 Oxygen <=> Protoporphyrin + 3 Hydrogen peroxide (R03222, EC 1.3.3.4). Catalysed by protoporphyrinogen/coproporphyrinogen III oxidase: hemY (FHE72_07685), FHE72_11290.
(10) Protoporphyrin <=> Heme. Reaction R00310. No gene is listed for this step.

## Reaction sequence 14 (genes listed for only part of it)
(1) L-Aspartate <=> 4-Phospho-L-aspartate. Reaction R00480 (dapG, FHE72_16245, FHE72_20170), as in step 1 of reaction sequence 8.
(2) 4-Phospho-L-aspartate <=> L-Aspartate 4-semialdehyde. Reaction R02291 (asd), as in step 2 of reaction sequence 8.
(3) L-Aspartate 4-semialdehyde <=> (2S,4S)-4-Hydroxy-2,3,4,5-tetrahydrodipicolinate. L-Aspartate 4-semialdehyde + Pyruvate <=> (2S,4S)-4-Hydroxy-2,3,4,5-tetrahydrodipicolinate + H2O (R10147, EC 4.3.3.7). Catalysed by 4-hydroxy-tetrahydrodipicolinate synthase: dapA (FHE72_10090).
(4) (2S,4S)-4-Hydroxy-2,3,4,5-tetrahydrodipicolinate <=> 2,3,4,5-Tetrahydrodipicolinate. 2,3,4,5-Tetrahydrodipicolinate + NAD+ + H2O <=> (2S,4S)-4-Hydroxy-2,3,4,5-tetrahydrodipicolinate + NADH + H+ (R04198, EC 1.17.1.8). Catalysed by 4-hydroxy-tetrahydrodipicolinate reductase: FHE72_13870. Alternatively: 2,3,4,5-Tetrahydrodipicolinate + NADP+ + H2O <=> (2S,4S)-4-Hydroxy-2,3,4,5-tetrahydrodipicolinate + NADPH + H+ (R04199, EC 1.17.1.8). Catalysed by 4-hydroxy-tetrahydrodipicolinate reductase: FHE72_13870.
(5) 2,3,4,5-Tetrahydrodipicolinate <=> LL-2,6-Diaminoheptanedioate. Reaction R07613. No gene is listed for this step.
(6) LL-2,6-Diaminoheptanedioate <=> meso-2,6-Diaminoheptanedioate (R02735, EC 5.1.1.7). Catalysed by diaminopimelate epimerase: FHE72_13155.
(7) meso-2,6-Diaminoheptanedioate <=> L-Lysine. meso-2,6-Diaminoheptanedioate <=> L-Lysine + CO2 (R00451, EC 4.1.1.20). Catalysed by diaminopimelate decarboxylase: FHE72_01135, lysA (FHE72_05690), lysA (FHE72_14275).

## Reaction sequence 15
(1) Chorismate <=> Anthranilate. Chorismate + Ammonia <=> Anthranilate + Pyruvate + H2O (R00985, EC 4.1.3.27). Catalysed by anthranilate synthase component I: trpE (FHE72_13110); anthranilate synthase component II: FHE72_13105. Alternatively: Chorismate + L-Glutamine <=> Anthranilate + Pyruvate + L-Glutamate (R00986, EC 4.1.3.27). Catalysed by anthranilate synthase component I: trpE; anthranilate synthase component II: FHE72_13105.
(2) Anthranilate <=> N-(5-Phospho-D-ribosyl)anthranilate. N-(5-Phospho-D-ribosyl)anthranilate + Diphosphate <=> Anthranilate + 5-Phospho-alpha-D-ribose 1-diphosphate (R01073, EC 2.4.2.18). Catalysed by anthranilate phosphoribosyltransferase: trpD (FHE72_13100).
(3) N-(5-Phospho-D-ribosyl)anthranilate <=> 1-(2-Carboxyphenylamino)-1-deoxy-D-ribulose 5-phosphate (R03509, EC 5.3.1.24). Catalysed by phosphoribosylanthranilate isomerase: FHE72_13090.
(4) 1-(2-Carboxyphenylamino)-1-deoxy-D-ribulose 5-phosphate <=> Indoleglycerol phosphate. 1-(2-Carboxyphenylamino)-1-deoxy-D-ribulose 5-phosphate <=> Indoleglycerol phosphate + CO2 + H2O (R03508, EC 4.1.1.48). Catalysed by indole-3-glycerol phosphate synthase: trpC (FHE72_13095).
(5) Indoleglycerol phosphate <=> L-Tryptophan. L-Serine + Indoleglycerol phosphate <=> L-Tryptophan + D-Glyceraldehyde 3-phosphate + H2O (R02722, EC 4.2.1.20). Catalysed by tryptophan synthase alpha chain: FHE72_13080.

## Reaction sequence 16 (genes listed for only part of it)
(1) Ammonia <=> L-Glutamine. ATP + L-Glutamate + Ammonia <=> ADP + Orthophosphate + L-Glutamine (R00253, EC 6.3.1.2). Catalysed by glutamine synthetase: glnA (FHE72_10480).
(2) L-Glutamine <=> Carbamoyl phosphate. 2 ATP + L-Glutamine + HCO3- + H2O <=> 2 ADP + Orthophosphate + L-Glutamate + Carbamoyl phosphate (R00575, EC 6.3.5.5). Catalysed by carbamoyl-phosphate synthase large subunit: FHE72_02185, carB (FHE72_09490); carbamoyl-phosphate synthase small subunit: FHE72_02180.
(3) Carbamoyl phosphate <=> L-Citrulline. Carbamoyl phosphate + L-Ornithine <=> Orthophosphate + L-Citrulline (R01398, EC 2.1.3.3). Catalysed by ornithine carbamoyltransferase: argF (FHE72_02190).
(4) L-Citrulline <=> N-(L-Arginino)succinate. ATP + L-Citrulline + L-Aspartate <=> AMP + Diphosphate + N-(L-Arginino)succinate (R01954, EC 6.3.4.5). Catalysed by argininosuccinate synthase: FHE72_17970.
(5) N-(L-Arginino)succinate <=> L-Arginine. N-(L-Arginino)succinate <=> Fumarate + L-Arginine (R01086, EC 4.3.2.1). Catalysed by argininosuccinate lyase: argH (FHE72_17965).
(6) L-Arginine <=> CO2 + Ammonia. Reaction R13308. No gene is listed for this step.

## Reaction sequence 17
(1) Chorismate <=> Prephenate (R01715, EC 5.4.99.5). Catalysed by chorismate mutase: aroH (FHE72_13950); chorismate mutase: FHE72_15880; 3-deoxy-7-phosphoheptulonate synthase / chorismate mutase: aroF.
(2) Prephenate <=> Phenylpyruvate. Prephenate <=> Phenylpyruvate + H2O + CO2 (R01373, EC 4.2.1.51). Catalysed by prephenate dehydratase: pheA (FHE72_15875).
(3) Phenylpyruvate <=> L-Phenylalanine. L-Phenylalanine + 2-Oxoglutarate <=> Phenylpyruvate + L-Glutamate (R00694, EC 2.6.1.1, 2.6.1.9). Catalysed by aspartate aminotransferase: FHE72_13805; histidinol-phosphate aminotransferase: FHE72_13945.

## Further reactions
- 3-Oxo-OPC8-CoA <=> OPC6-CoA. OPC6-CoA + Acetyl-CoA <=> CoA + 3-Oxo-OPC8-CoA (R07891, EC 2.3.1.16). Catalysed by acetyl-CoA acyltransferase: FHE72_08430, FHE72_19850.
- 3-Oxo-OPC6-CoA <=> OPC4-CoA. OPC4-CoA + Acetyl-CoA <=> CoA + 3-Oxo-OPC6-CoA (R07895, EC 2.3.1.16). Catalysed by acetyl-CoA acyltransferase: FHE72_08430, FHE72_19850.
- 3-Oxo-OPC4-CoA <=> (+)-7-Isojasmonic acid CoA. (+)-7-Isojasmonic acid CoA + Acetyl-CoA <=> CoA + 3-Oxo-OPC4-CoA (R07899, EC 2.3.1.16). Catalysed by acetyl-CoA acyltransferase: FHE72_08430, FHE72_19850.
- 15-cis-Phytoene <=> all-trans-Phytofluene. 15-cis-Phytoene + Acceptor <=> all-trans-Phytofluene + Reduced acceptor (R09692, EC 1.3.99.28, 1.3.99.29, 1.3.99.31). Catalysed by phytoene desaturase: crtI (FHE72_04680).
- all-trans-Phytofluene <=> all-trans-zeta-Carotene. all-trans-Phytofluene + Acceptor <=> all-trans-zeta-Carotene + Reduced acceptor (R04787, EC 1.3.99.28, 1.3.99.29, 1.3.99.31). Catalysed by phytoene desaturase: crtI.
- all-trans-zeta-Carotene <=> all-trans-Neurosporene. all-trans-zeta-Carotene + Reduced acceptor + Oxygen <=> all-trans-Neurosporene + 2 H2O + Acceptor (R04798, EC 1.3.99.26, 1.3.99.28, 1.3.99.31). Catalysed by phytoene desaturase: crtI.
- all-trans-Neurosporene <=> Lycopene. all-trans-Neurosporene + Reduced acceptor + Oxygen <=> Lycopene + Acceptor + 2 H2O (R04800, EC 1.3.99.26, 1.3.99.31). Catalysed by phytoene desaturase: crtI.
- Acetyl-CoA <=> Acetoacetyl-CoA. 2 Acetyl-CoA <=> CoA + Acetoacetyl-CoA (R00238, EC 2.3.1.16, 2.3.1.9). Catalysed by acetyl-CoA C-acetyltransferase: FHE72_07880, FHE72_14390, FHE72_22565; acetyl-CoA acyltransferase: FHE72_08430, FHE72_19850.
- 2-Phosphoglycolate <=> Glycolate. 2-Phosphoglycolate + H2O <=> Glycolate + Orthophosphate (R01334, EC 3.1.3.18). Catalysed by phosphoglycolate phosphatase: FHE72_10660, FHE72_11085, FHE72_16820.
- Glycolate + Oxygen <=> Glyoxylate + Hydrogen peroxide (R00475, EC 1.1.3.15). Catalysed by glycolate dehydrogenase FAD-linked subunit: glcD (FHE72_06260).
- Glycine <=> L-Serine. 5,10-Methylenetetrahydrofolate + Glycine + H2O <=> Tetrahydrofolate + L-Serine (R00945, EC 2.1.2.1). Catalysed by glycine hydroxymethyltransferase: FHE72_22405.
- Hydroxypyruvate <=> D-Glycerate. D-Glycerate + NAD+ <=> Hydroxypyruvate + NADH + H+ (R01388, EC 1.1.1.26). Catalysed by glyoxylate reductase: FHE72_19650.
- Glycine <=> Ammonia. Glycine + Tetrahydrofolate + NAD+ <=> 5,10-Methylenetetrahydrofolate + Ammonia + CO2 + NADH + H+ (R01221, EC 1.4.1.27). Catalysed by glycine cleavage system P protein (glycine dehydrogenase) subunit 2: FHE72_14800; dihydrolipoyl dehydrogenase: lpdA (FHE72_02675), lpdA (FHE72_09010), lpdA (FHE72_14600); glycine cleavage system T protein (aminomethyltransferase): gcvT (FHE72_14810); glycine cleavage system H protein: gcvH (FHE72_19825).
- 2-Methoxy-6-all-trans-polyprenyl-1,4-benzoquinol <=> 5-Methoxy-2-methyl-3-(all-trans-polyprenyl)benzene-1,4-diol. S-Adenosyl-L-methionine + 2-Methoxy-6-all-trans-polyprenyl-1,4-benzoquinol <=> S-Adenosyl-L-homocysteine + 5-Methoxy-2-methyl-3-(all-trans-polyprenyl)benzene-1,4-diol (R09737, EC 2.1.1.201). Catalysed by demethylmenaquinone methyltransferase / 2-methoxy-6-polyprenyl-1,4-benzoquinol methylase: FHE72_13980.
- Anthraniloyl-CoA <=> 2-Methylquinolin-4-ol. Anthraniloyl-CoA + 2 Malonyl-CoA <=> 2-Methylquinolin-4-ol + 3 CO2 + 3 CoA (R12049, EC 2.3.1.-). Catalysed by acyl carrier protein: FHE72_01185, acpP (FHE72_09650).
- Indoleglycerol phosphate <=> Indole. Indoleglycerol phosphate <=> Indole + D-Glyceraldehyde 3-phosphate (R02340, EC 4.2.1.20). Catalysed by tryptophan synthase alpha chain: FHE72_13080.
- L-Methionine <=> S-Adenosyl-L-methionine. Orthophosphate + Diphosphate + S-Adenosyl-L-methionine <=> ATP + L-Methionine + H2O (R00177, EC 2.5.1.6). Catalysed by S-adenosylmethionine synthetase: FHE72_01155, FHE72_18525.
- D-Glucose 1-phosphate <=> ADP-glucose. ATP + D-Glucose 1-phosphate <=> Diphosphate + ADP-glucose (R00948, EC 2.7.7.27). Catalysed by glucose-1-phosphate adenylyltransferase: FHE72_18690, FHE72_18695.
- ADP-glucose <=> Amylose. ADP-glucose + Amylose <=> ADP + Amylose (R02421, EC 2.4.1.21). Catalysed by starch synthase: glgA (FHE72_18685).
- dTDP-4-dehydro-beta-L-rhamnose <=> dTDP-L-rhamnose. dTDP-L-rhamnose + NADP+ <=> dTDP-4-dehydro-beta-L-rhamnose + NADPH + H+ (R02777, EC 1.1.1.133). Catalysed by dTDP-4-dehydrorhamnose reductase: FHE72_10280.
- 3-Methyl-2-oxobutanoic acid + Acetyl-CoA <=> alpha-Isopropylmalate. alpha-Isopropylmalate + CoA <=> Acetyl-CoA + 3-Methyl-2-oxobutanoic acid + H2O (R01213, EC 2.3.3.13). Catalysed by 2-isopropylmalate synthase: FHE72_02730.
- alpha-Isopropylmalate <=> 2-Isopropylmaleate. alpha-Isopropylmalate <=> 2-Isopropylmaleate + H2O (R03968, EC 4.2.1.33). Catalysed by 3-isopropylmalate/(R)-2-methylmalate dehydratase small subunit: leuD (FHE72_02745).
- (2R,3S)-3-Isopropylmalate <=> 2-Isopropylmaleate. (2R,3S)-3-Isopropylmalate <=> 2-Isopropylmaleate + H2O (R04001, EC 4.2.1.33). Catalysed by 3-isopropylmalate/(R)-2-methylmalate dehydratase small subunit: leuD.
- Fe-coproporphyrin III <=> Heme. Fe-coproporphyrin III + 2 Hydrogen peroxide <=> Heme + 2 CO2 + 4 H2O (R11522, EC 1.3.98.5). Catalysed by hydrogen peroxide-dependent heme synthase: FHE72_22665.
- L-Arogenate <=> L-Phenylalanine. L-Arogenate <=> L-Phenylalanine + H2O + CO2 (R00691, EC 4.2.1.51). Catalysed by prephenate dehydratase: pheA.
- Cadaverine => N-Hydroxycadaverine. Cadaverine + FADH2 + Oxygen <=> N-Hydroxycadaverine + FAD + H2O (R13598, EC 1.14.13.-). Catalysed by putrescine/cadaverine/1,3-diaminopropane N-hydroxylase: FHE72_03270.
- 4,4'-Diapophytoene <=> 4,4'-Diaponeurosporene. 4,4'-Diapophytoene + 3 FAD <=> 4,4'-Diaponeurosporene + 3 FADH2 (R07653, EC 1.3.8.2). Catalysed by 4,4'-diapophytoene desaturase: crtI (FHE72_07975).
- 4,4'-Diaponeurosporenic acid <=> Glucosyl-4,4'-diaponeurosporenoate (R07655, EC 2.4.1.-). Catalysed by 4,4'-diaponeurosporenoate glycosyltransferase: FHE72_04685.
- Glucosyl-4,4'-diaponeurosporenoate <=> Staphyloxanthin (R07656, EC 2.3.1.-). Catalysed by glycosyl-4,4'-diaponeurosporenoate acyltransferase: FHE72_04675.
- trans,trans-Farnesyl diphosphate <=> di-trans,poly-cis-Undecaprenyl diphosphate. trans,trans-Farnesyl diphosphate + 8 Isopentenyl diphosphate <=> di-trans,poly-cis-Undecaprenyl diphosphate + 8 Diphosphate (R06447, EC 2.5.1.31). Catalysed by undecaprenyl diphosphate synthase: FHE72_09970.
- trans,trans-Farnesyl diphosphate <=> all-trans-Heptaprenyl diphosphate. trans,trans-Farnesyl diphosphate + 4 Isopentenyl diphosphate <=> all-trans-Heptaprenyl diphosphate + 4 Diphosphate (R09247, EC 2.5.1.30). Catalysed by heptaprenyl diphosphate synthase component 1: FHE72_13985; heptaprenyl diphosphate synthase component 2: hepT (FHE72_13975).
- Acyl-carrier protein + Malonyl-CoA <=> Malonyl-[acyl-carrier protein]. Malonyl-CoA + Acyl-carrier protein <=> CoA + Malonyl-[acyl-carrier protein] (R01626, EC 2.3.1.39). Catalysed by [acyl-carrier-protein] S-malonyltransferase: fabD (FHE72_09640).
- Acetyl-CoA <=> Malonyl-CoA. ATP + Acetyl-CoA + HCO3- <=> ADP + Orthophosphate + Malonyl-CoA (R00742, EC 6.4.1.2). Catalysed by acetyl-CoA carboxylase, biotin carboxylase subunit: FHE72_09290, accC (FHE72_14705); acetyl-CoA carboxylase carboxyl transferase subunit alpha: accA (FHE72_16550); acetyl-CoA carboxylase carboxyl transferase subunit beta: FHE72_16555; acetyl-CoA carboxylase biotin carboxyl carrier protein: FHE72_09295, accB (FHE72_14710).
- Acetaldehyde <=> Acetate. Acetaldehyde + NAD+ + H2O <=> Acetate + NADH + H+ (R00710, EC 1.2.1.3). Catalysed by aldehyde dehydrogenase (NAD+): FHE72_02605, FHE72_12790, FHE72_19385.
- Acetate <=> Acetyl-CoA. ATP + Acetate + CoA <=> AMP + Diphosphate + Acetyl-CoA (R00235, EC 6.2.1.1). Catalysed by acetyl-CoA synthetase: FHE72_18035, acsA (FHE72_18145).
- Propanoyl-CoA + Acetyl-CoA <=> 2-Methylacetoacetyl-CoA. Propanoyl-CoA + Acetyl-CoA <=> CoA + 2-Methylacetoacetyl-CoA (R00927, EC 2.3.1.16). Catalysed by acetyl-CoA acyltransferase: FHE72_08430, FHE72_19850.
- cis-beta-D-Glucosyl-2-hydroxycinnamate <=> cis-2-Hydroxycinnamate. cis-beta-D-Glucosyl-2-hydroxycinnamate + H2O <=> cis-2-Hydroxycinnamate + D-Glucose (R04998, EC 3.2.1.21). Catalysed by beta-glucosidase: FHE72_02920.
- Acetaldehyde <=> Acetate. Acetaldehyde + NADP+ + H2O <=> Acetate + NADPH + H+ (R00711, EC 1.2.1.-). Catalysed by aldehyde dehydrogenase: FHE72_19410.

This pathway is Biosynthesis of secondary metabolites - Rossellomorea vietnamensis.
KEGG pathway bvq01110
Class: Pathway map
